One subsystem of AGORA 1.03 Lactobacillus acidophilus ATCC 4796, a genome-scale metabolic model of Lactobacillus acidophilus ATCC 4796: 13 reactions and 18 genes.

1. acetaldehyde dehydrogenase (acetylating), EC 1.2.1.10
   acetaldehyde + CoA + NAD+ ⇌ Acetyl-CoA + H+ + NADH  (cytosol)
   Genes: 525306.3.peg.151

2. phosphotransacetylase, EC 2.3.1.8
   Acetyl-CoA + phosphate ⇌ Acetyl phosphate + CoA  (cytosol)
   Genes: 525306.3.peg.384

3. acetate kinase, EC 2.7.2.1, 2.7.2.15
   acetate + ATP ⇌ Acetyl phosphate + ADP  (cytosol)
   Genes: 525306.3.peg.153 or 525306.3.peg.1685 or 525306.3.peg.21 or 525306.3.peg.415

4. alcohol dehydrogenase (glycerol), EC 1.1.1.21, 1.1.1.72
   D-Glyceraldehyde + H+ + NADH ⇌ Glycerol + NAD+  (cytosol)
   Genes: 525306.3.peg.151 or 525306.3.peg.538 or 525306.3.peg.817

5. D-Lactate dehydrogenase irreversible
   2 Ferricytochrome c + (R)-lactate → 2 Ferrocytochrome C + 2 H+ + pyruvate  (cytosol)
   Genes: 525306.3.peg.1531

6. D-Lactate Dehydrogenase, EC 1.1.1.28
   (R)-lactate + NAD+ ⇌ H+ + NADH + pyruvate  (cytosol)
   Genes: 525306.3.peg.1531

7. pyruvate oxidase
   H+ + O2 + phosphate + pyruvate → Acetyl phosphate + CO2 + Hydrogen peroxide  (cytosol)
   Genes: 525306.3.peg.1589

8. D-lactate dehydrogenase
   (R)-lactate + Ubiquinone-8 → pyruvate + Ubiquinol-8  (cytosol)
   Genes: 525306.3.peg.1531

9. L-Lactate dehydrogenase, irreversible
   2 Ferricytochrome c + (S)-lactate → 2 Ferrocytochrome C + 2 H+ + pyruvate  (cytosol)
   Genes: 525306.3.peg.121 or 525306.3.peg.1359 or 525306.3.peg.46 or 525306.3.peg.584

10. L-Lactate dehydrogenase (ubiquinone), EC 1.1.2.3
   (S)-lactate + Ubiquinone-8 → pyruvate + Ubiquinol-8  (cytosol)
   Genes: 525306.3.peg.121 or 525306.3.peg.1359 or 525306.3.peg.46 or 525306.3.peg.584

11. L-Lactate dehydrogenase (menaquinone), EC 1.1.2.3
   (S)-lactate + Menaquinone 8 → Menaquinol 8 + pyruvate  (cytosol)
   Genes: 525306.3.peg.121 or 525306.3.peg.1359 or 525306.3.peg.46 or 525306.3.peg.584

12. phosphoenolpyruvate carboxylase, reversible
   H+ + Oxaloacetate + phosphate ⇌ CO2 + H2O + Phosphoenolpyruvate  (cytosol)
   Genes: 525306.3.peg.794

13. Dihydroxyacetone phosphotransferase, EC 2.7.1.121
   glycerone + Phosphoenolpyruvate → Dihydroxyacetone phosphate + pyruvate  (cytosol)
   Genes: 525306.3.peg.1127 and 525306.3.peg.1128 and 525306.3.peg.1129

Genes: 525306.3.peg.151, 525306.3.peg.153, 525306.3.peg.1685, 525306.3.peg.21, 525306.3.peg.415, 525306.3.peg.538, 525306.3.peg.817, 525306.3.peg.1127, 525306.3.peg.1128, 525306.3.peg.1129, 525306.3.peg.1531, 525306.3.peg.121, 525306.3.peg.1359, 525306.3.peg.46, 525306.3.peg.584, 525306.3.peg.794, 525306.3.peg.384, 525306.3.peg.1589

Subsystem: Pyruvate metabolism